Glycolysis / Gluconeogenesis in Campylobacter jejuni subsp. jejuni 00-2538
Subsystem of 1380768.3 (emmamglass/Bacterial_Pathogens_GENRE_Database), a genome-scale metabolic model of Campylobacter jejuni subsp. jejuni 00-2538. It holds 18 reactions and 20 genes.
The model file names no subsystems; reactions are grouped by the subsystem or pathway that their identifiers have in BiGG, VMH, KEGG or MetaCyc, so a group may be only a fragment of its pathway.
The model names genes by KEGG entries, such as cje:Cj0536. These are probably homologs, not this organism's own genes.

- ATP + CoA + Acetate => PPi + AMP + Acetyl-CoA + H+ in the cytosol. Acetyl-Coa Synthetase (EC 6.2.1.1), encoded by cje:Cj1537c.
- CoA + Pyruvate + 2 Oxidizedferredoxin <=> CO2 + Acetyl-CoA + H+ + 2 Reducedferredoxin in the cytosol. pyruvate synthase (EC 1.2.7.-, 1.2.7.1), encoded by cje:Cj1476c or cje:Cj0536 or cje:Cj0537.
- 1,6-di-O-phosphonato-beta-D-fructofuranose + H2O <=> Phosphate + 6-O-phosphonato-beta-D-fructofuranose in the cytosol. D-fructose 1,6-diphosphatase (EC 3.1.3.11), encoded by cji:CJSA_0795.
- 6-O-phosphonato-alpha-D-glucopyranose <=> 6-O-phosphonato-beta-D-fructofuranose in the cytosol. RXN-6182 (EC 5.3.1.9), encoded by cje:Cj1535c.
- Glucose-1-phosphate <=> D-glucose-6-phosphate in the cytosol. Phosphoglucomutase (EC 5.4.2.2, 5.4.2.5), encoded by cje:Cj1407c or scou:SCORR_v1c07590.
- D-glucose-6-phosphate <=> beta-D-Glucose 6-phosphate in the cytosol. Glucose-6-Phosphate Isomerase (EC 5.1.3.15, 5.3.1.9), encoded by cje:Cj1535c.
- beta-D-Glucose 6-phosphate <=> D-fructose-6-phosphate in the cytosol. Glucose-6-Phosphate Isomerase (EC 5.3.1.9), encoded by cje:Cj1535c.
- ATP + Oxaloacetate <=> ADP + CO2 + Phosphoenolpyruvate in the cytosol. ATP:oxaloacetate carboxy-lyase (transphosphorylating) (EC 4.1.1.49), encoded by cje:Cj0932c.
- ADP + Phosphoenolpyruvate + H+ <=> ATP + Pyruvate in the cytosol. ATP:pyruvate 2-O-phosphotransferase (EC 2.7.1.40), encoded by cje:Cj0392c.
- Pyruvate + TPP + H+ => CO2 + 2-Hydroxyethyl-ThPP in the cytosol. pyruvate dehydrogenase E1 component alpha subunit (EC 1.2.4.1, 2.2.1.6, 4.1.1.1), encoded by cje:Cj0575 or cje:Cj0574.
- L-Lactate + NAD <=> NADH + Pyruvate + H+ in the cytosol. (S)-Lactate:NAD+ oxidoreductase (EC 1.1.1.27), encoded by cjej:N564_01129.
- 2-Phospho-D-glycerate <=> H2O + Phosphoenolpyruvate in the cytosol. 14-3-2-protein (EC 4.2.1.11), encoded by cje:Cj1672c.
- ATP + 3-Phosphoglycerate <=> 1,3-Bisphospho-D-glycerate + ADP in the cytosol. 3-PGK (EC 2.7.2.3), encoded by cjn:ICDCCJ07001_1333.
- NAD + Phosphate + Glyceraldehyde3-phosphate <=> NADH + H+ + 1,3-Bisphospho-D-glycerate in the cytosol. 3-phosphoglyceraldehyde dehydrogenase (EC 1.2.1.12, 1.2.1.59), encoded by cje:Cj1403c.
- Ethanol + NAD <=> NADH + H+ + Acetaldehyde in the cytosol. ALCOHOL-DEHYDROG-RXN (EC 1.1.1.1, 1.1.1.71), encoded by xyl:ET495_11770.
- 1,6-di-O-phosphonato-beta-D-fructofuranose <=> Glycerone-phosphate + Glyceraldehyde3-phosphate in the cytosol. 1,6-Diphosphofructose aldolase (EC 4.1.2.13), encoded by cje:Cj0597.
- Glyceraldehyde3-phosphate <=> Glycerone-phosphate in the cytosol. Triosephosphate Isomerase (EC 5.3.1.1), encoded by cje:Cj1401c.
- 3-Phosphoglycerate <=> 2-Phospho-D-glycerate in the cytosol. 2-Phospho-D-glycerate 2,3-phosphomutase (EC 5.4.2.1, 5.4.2.11, 5.4.2.12), encoded by cje:Cj0434.